Pentose and glucuronate interconversions in Mesorhizobium australicum (strain LMG 24608 / HAMBI 3006 / WSM2073)
Subsystem of Path2Models BMID000000142182, a genome-scale metabolic model of Mesorhizobium australicum (strain LMG 24608 / HAMBI 3006 / WSM2073). It holds 12 reactions and 13 genes.
The model assigns no subsystems; reactions are grouped by the KEGG pathway of their KEGG reaction, so a group may be only a fragment of its pathway. Arrows are two-way because the pipeline did not curate directions.

1. D-Ribulose-5-phosphate 3-epimerase, EC 5.1.3.1
   D-xylulose 5-phosphate(2-) <=> D-ribulose 5-phosphate(2-)  (intracellular)
   Genes: rpe or MESAU_RS25905
   KEGG R01529

2. ATP:D-xylulose 5-phosphotransferase, EC 2.7.1.17
   H(+) + D-xylulose 5-phosphate(2-) + ADP <=> ATP + D-Xylulose  (intracellular)
   Genes: xylB
   KEGG R01639

3. D-xylose aldose-ketose-isomerase, EC 5.3.1.5
   D-xylose <=> D-Xylulose  (intracellular)
   Genes: xylA
   KEGG R01432

4. UTP:alpha-D-glucose-1-phosphate uridylyltransferase, EC 2.7.7.9
   H(+) + diphosphate(3-) + UDP-D-glucose(2-) <=> H(+) + UTP (3-) + alpha-D-glucose 1-phosphate(2-)  (intracellular)
   Genes: MESAU_RS01135 or galU
   KEGG R00289

5. D-glucuronate aldose-ketose-isomerase, EC 5.3.1.12
   D-glucopyranuronate <=> D-fructuronate  (intracellular)
   Genes: uxaC
   KEGG R01482

6. D-Mannonate:NAD+ 5-oxidoreductase, EC 1.1.1.57
   H(+) + NADH(2-) + D-fructuronate <=> D-mannonate + NAD(+)  (intracellular)
   Genes: MESAU_RS06055
   KEGG R02454

7. D-mannonate hydro-lyase, EC 4.2.1.8
   H2O + 2-dehydro-3-deoxy-D-gluconate <=> D-mannonate  (intracellular)
   Genes: uxuA
   KEGG R05606

8. UDP-glucose:NAD+ 6-oxidoreductase, EC 1.1.1.22
   H2O + UDP-D-glucose(2-) + 2 NAD(+) <=> 3 H(+) + 2 NADH(2-) + UDP-alpha-D-glucuronate(3-)  (intracellular)
   Genes: MESAU_RS01185
   KEGG R00286

9. 2-Dehydro-3-deoxy-D-gluconate:NAD+ 5-oxidoreductase, EC 1.1.1.125, 1.1.1.127
   H(+) + NADH(2-) + 3-deoxy-D-glycero-hexo-2,5-diulosonate <=> 2-dehydro-3-deoxy-D-gluconate + NAD(+)  (intracellular)
   Genes: kduD
   KEGG R01542

10. D-altronate hydro-lyase (2-dehydro-3-deoxy-D-gluconate-forming), EC 4.2.1.7
   H2O + 2-dehydro-3-deoxy-D-gluconate <=> D-altronate  (intracellular)
   Genes: MESAU_RS08635
   KEGG R01540

11. D-Galacturonate aldose-ketose-isomerase, EC 5.3.1.12
   D-Tagaturonate <=> alpha-D-galacturonate  (intracellular)
   Genes: uxaC
   KEGG R01983

12. 5-Dehydro-4-deoxy-D-glucuronate ketol-isomerase, EC 5.3.1.17
   5-dehydro-4-deoxy-D-glucuronate <=> 3-deoxy-D-glycero-hexo-2,5-diulosonate  (intracellular)
   Genes: kduI
   KEGG R04383